Tyrosine, Tryptophan, and Phenylalanine Metabolism in an organism or community that the file does not name
Subsystem of SRR9222129.asm1 (Gibbons-Lab/2021_microbiome_course_data), a genome-scale metabolic model of an organism or community that the file does not name. It holds 23 reactions and 26 genes.
The model file names no subsystems; reactions are grouped by the subsystem or pathway that their identifiers have in BiGG, VMH, KEGG or MetaCyc, so a group may be only a fragment of its pathway.

1. 3-deoxy-D-arabino-heptulosonate 7-phosphate synthetase (DDPA), EC 2.5.1.54
   D-Erythrose 4-phosphate + H2O + Phosphoenolpyruvate → 2-Dehydro-3-deoxy-D-arabino-heptonate 7-phosphate + Phosphate  (cytosol)
   Genes: k141_3_29 or k141_3_30

2. 3-dehydroquinate synthase (DHQS), EC 4.2.3.4
   2-Dehydro-3-deoxy-D-arabino-heptonate 7-phosphate → 3-Dehydroquinate + Phosphate  (cytosol)
   Genes: k141_29_252 or k141_29_258

3. 3-dehydroquinate dehydratase, irreversible (DHQTi), EC 4.2.1.10
   3-Dehydroquinate → 3-Dehydroshikimate + H2O  (cytosol)
   Genes: k141_29_215 or k141_29_250 or k141_29_252

4. Shikimate dehydrogenase (SHK3Dr), EC 1.1.1.25, 1.1.1.282
   3-Dehydroshikimate + H+ + Nicotinamide adenine dinucleotide phosphate - reduced ⇌ Nicotinamide adenine dinucleotide phosphate + Shikimate  (cytosol)
   Genes: k141_29_251 or k141_29_252

5. Shikimate kinase (SHKK), EC 2.7.1.71
   ATP + Shikimate → ADP + H+ + Shikimate 5-phosphate  (cytosol)
   Genes: k141_29_252 or k141_29_258

6. 3-phosphoshikimate 1-carboxyvinyltransferase (PSCVT), EC 2.5.1.19
   Phosphoenolpyruvate + Shikimate 5-phosphate ⇌ 5-O-(1-Carboxyvinyl)-3-phosphoshikimate + Phosphate  (cytosol)
   Genes: k141_29_252 or k141_29_257

7. Chorismate synthase (CHORS), EC 4.2.3.5
   5-O-(1-Carboxyvinyl)-3-phosphoshikimate → Chorismate + Phosphate  (cytosol)
   Genes: k141_29_253

8. Anthranilate synthase (ANS), EC 4.1.3.27
   Chorismate + L-Glutamine → Anthranilate + L-Glutamate + H+ + Pyruvate  (cytosol)
   Genes: k141_3_164 or k141_3_165 or k141_3_166 or (k141_3_164 and k141_3_165) or (k141_3_164 and k141_3_166) or (k141_3_164 and k141_3_167)

9. Anthranilate phosphoribosyltransferase (ANPRT), EC 2.4.2.18
   Anthranilate + 5-Phospho-alpha-D-ribose 1-diphosphate → Diphosphate + N-(5-Phospho-D-ribosyl)anthranilate  (cytosol)
   Genes: k141_3_164 or k141_3_166

10. Phosphoribosylanthranilate isomerase (irreversible) (PRAIi), EC 5.3.1.24
   N-(5-Phospho-D-ribosyl)anthranilate → 1-(2-Carboxyphenylamino)-1-deoxy-D-ribulose 5-phosphate  (cytosol)
   Genes: k141_3_168 or k141_68_46

11. Indole-3-glycerol-phosphate synthase (IGPS), EC 4.1.1.48
   1-(2-Carboxyphenylamino)-1-deoxy-D-ribulose 5-phosphate + H+ → C'-(3-Indolyl)-glycerol 3-phosphate + CO2 + H2O  (cytosol)
   Genes: k141_3_167 or k141_3_168

12. Tryptophan synthase (indoleglycerol phosphate) (TRPS1), EC 4.2.1.20
   C'-(3-Indolyl)-glycerol 3-phosphate + L-Serine → Glyceraldehyde 3-phosphate + H2O + L-Tryptophan  (cytosol)
   Genes: k141_3_169 or k141_3_170 or (k141_3_169 and k141_3_170)

13. Tryptophan synthase (indoleglycerol phosphate) (TRPS3), EC 4.1.2.8, 4.2.1.20
   C'-(3-Indolyl)-glycerol 3-phosphate → Glyceraldehyde 3-phosphate + Indole  (cytosol)
   Genes: k141_3_169 or k141_3_170 or (k141_3_169 and k141_3_170)

14. Tryptophan synthase (indole) (TRPS2), EC 4.2.1.122, 4.2.1.20
   Indole + L-Serine → H2O + L-Tryptophan  (cytosol)
   Genes: k141_3_169 or (k141_3_169 and k141_3_170)

15. Phenylalanine transaminase (PHETA1), EC 2.6.1.1, 2.6.1.5, 2.6.1.57, 2.6.1.9
   2-Oxoglutarate + L-Phenylalanine ⇌ L-Glutamate + Phenylpyruvate  (cytosol)
   Genes: k141_3_119 or k141_3_267 or k141_48_31 or k141_68_47 or k141_68_52 or k141_80_52

16. Tyrosine transaminase (TYRTA), EC 2.6.1.1, 2.6.1.5, 2.6.1.57, 2.6.1.9
   2-Oxoglutarate + L-Tyrosine ⇌ 3-(4-Hydroxyphenyl)pyruvate + L-Glutamate  (cytosol)
   Genes: k141_3_119 or k141_3_267 or k141_48_31 or k141_68_47 or k141_68_52 or k141_80_52

17. Tyrosine transaminase  irreversible (TYRTAi), EC 2.6.1.1, 2.6.1.5, 2.6.1.57, 2.6.1.9
   3-(4-Hydroxyphenyl)pyruvate + L-Glutamate → 2-Oxoglutarate + L-Tyrosine  (cytosol)
   Genes: k141_3_267 or k141_68_52 or k141_80_52

18. Chorismate mutase (CHORM), EC 5.4.99.5
   Chorismate → Prephenate  (cytosol)
   Genes: k141_29_259 or k141_78_188

19. Prephenate dehydrogenase (PPND), EC 1.3.1.12
   Nicotinamide adenine dinucleotide + Prephenate → 3-(4-Hydroxyphenyl)pyruvate + CO2 + Nicotinamide adenine dinucleotide - reduced  (cytosol)
   Genes: k141_29_254 or k141_29_257

20. Prephenate dehydrogenase  NADP (PPND2), EC 1.3.1.13
   Nicotinamide adenine dinucleotide phosphate + Prephenate → 3-(4-Hydroxyphenyl)pyruvate + CO2 + Nicotinamide adenine dinucleotide phosphate - reduced  (cytosol)
   Genes: k141_29_254

21. Prephenate dehydratase (PPNDH), EC 4.2.1.51, 4.2.1.91
   H+ + Prephenate → CO2 + H2O + Phenylpyruvate  (cytosol)
   Genes: k141_29_259 or k141_78_188

22. Quinate dehydrogenase (QUINDH), EC 1.1.1.24, 1.1.1.282
   Nicotinamide adenine dinucleotide + Quinate → 3-Dehydroquinate + H+ + Nicotinamide adenine dinucleotide - reduced  (cytosol)
   Genes: k141_29_251

23. Quinate dehydrogenase (NADP) (QUINDHyi)
   Nicotinamide adenine dinucleotide phosphate + Quinate → 3-Dehydroquinate + H+ + Nicotinamide adenine dinucleotide phosphate - reduced  (cytosol)
   Genes: k141_29_251

Genes: k141_3_164, k141_3_166, k141_3_165, k141_3_167, k141_29_259, k141_78_188, k141_29_253, k141_3_29, k141_3_30, k141_29_252, k141_29_258, k141_29_215, k141_29_250, k141_3_168, k141_3_119, k141_3_267, k141_48_31, k141_68_47, k141_68_52, k141_80_52, k141_29_254, k141_29_257, k141_68_46, k141_29_251, k141_3_169, k141_3_170